One subsystem of Path2Models BMID000000140602, a genome-scale metabolic model of Burkholderia gladioli (strain BSR3): 3 reactions and 1 gene.
The model assigns no subsystems; reactions are grouped by the KEGG pathway of their KEGG reaction, so a group may be only a fragment of its pathway. Arrows are two-way because the pipeline did not curate directions.

- D-argininium(1+) + a 2-oxocarboxylate ⇌ 5-guanidino-2-oxopentanoate + a D-amino acid in the intracellular. D-Arginine:2-oxoglutarate aminotransferase (EC 2.6.1.21), encoded by bgla_1g35780.
- D-ornithinium(1+) + a 2-oxocarboxylate ⇌ 5-amino-2-oxopentanoic acid zwitterion + a D-amino acid in the intracellular. D-Ornithine:2-oxoglutarate aminotransferase (EC 2.6.1.21), encoded by bgla_1g35780.
- NH4(+) + 5-amino-2-oxopentanoic acid zwitterion + hydrogen peroxide ⇌ D-ornithinium(1+) + H2O + dioxygen in the intracellular. D-Ornithine:oxygen oxidoreductase (deaminating) (EC 1.4.3.3), encoded by bgla_1g35780.

Subsystem: D-Arginine and D-ornithine metabolism